Path2Models BMID000000142305: Glycerophospholipid metabolism
Organism: [Eubacterium] cylindroides T2-87
10 reactions and 6 genes.
The model assigns no subsystems; reactions are grouped by the KEGG pathway of their KEGG reaction, so a group may be only a fragment of its pathway. Arrows are two-way because the pipeline did not curate directions.

- H(+) + NADH(2-) + glycerone phosphate ⇌ sn-glycerol 3-phosphate(2-) + NAD(+) in the intracellular. sn-Glycerol-3-phosphate:NAD+ 2-oxidoreductase (EC 1.1.1.261, 1.1.1.8, 1.1.1.94), encoded by EC1_02080.
- CoA + 1-acyl-sn-glycerol 3-phosphate ⇌ acyl-CoA + sn-glycerol 3-phosphate(2-) in the intracellular. acyl-CoA:sn-glycerol-3-phosphate 1-O-acyltransferase (EC 2.3.1.15), encoded by EC1_15610.
- a 1,2-diacylglycerol-3-phosphate + CoA ⇌ 1-acyl-sn-glycerol 3-phosphate + acyl-CoA in the intracellular. acyl-CoA:1-acyl-sn-glycerol-3-phosphate 2-O-acyltransferase (EC 2.3.1.51), encoded by EC1_01220.
- H(+) + NADPH + glycerone phosphate ⇌ NADP(+) + sn-glycerol 3-phosphate(2-) in the intracellular. sn-Glycerol-3-phosphate:NADP+ 2-oxidoreductase (EC 1.1.1.261, 1.1.1.94), encoded by EC1_02080.
- H(+) + CMP + a cardiolipin ⇌ a CDP-diacylglycerol + sn-glycerol 3-phosphate(2-) in the intracellular. CDP-diacylglycerol:phosphatidylglycerol 3-phosphatidyltransferase (EC 2.7.8.-, 2.7.8.5), encoded by EC1_14510.
- H(+) + diphosphate(3-) + a CDP-diacylglycerol ⇌ H(+) + a 1,2-diacylglycerol-3-phosphate + CTP(3-) in the intracellular. CTP:phosphatidate cytidyltransferase (EC 2.7.7.41), encoded by EC1_03750.
- H(+) + a 1,2-diacylglycerol-3-phosphate + ADP ⇌ ATP + 1,2-diacyl-sn-glycerol in the intracellular. ATP:1,2-diacylglycerol 3-phosphotransferase (EC 2.7.1.107), encoded by EC1_13330.
- 1,2-diacyl-sn-glycerol + phosphate ⇌ a 1,2-diacylglycerol-3-phosphate + H2O in the intracellular. 1,2-diacyl-sn-glycerol 3-phosphate phosphohydrolase (EC 3.1.3.4, 3.1.3.81), encoded by EC1_13330.
- H(+) + a 1,2-diacylglycerol-3-phosphate + CDP ⇌ 1,2-diacyl-sn-glycerol + CTP(3-) in the intracellular. CTP:1,2-diacyl-sn-glycerol 3-phosphotransferase (EC 2.7.1.174), encoded by EC1_13330.
- alditol + a cardiolipin ⇌ 2 sn-glycerol 3-phosphate(2-) in the intracellular. R07390 (EC 2.7.8.-), encoded by EC1_14510.